One subsystem of AGORA2 Streptococcus mutans G123, a genome-scale metabolic model of Streptococcus mutans G123, version 2.01: 55 reactions and 46 genes.

1. Adenylate Kinase, EC 2.7.4.3
   AMP + ATP <-> 2 ADP  (cytosol)
   Genes: 857134.3.1445_17.peg

2. adenylate kinase (dTTP)
   AMP + dTTP <-> ADP + dTDP  (cytosol)
   Genes: 857134.3.1445_17.peg

3. Adentylate Kinase (GTP), EC 2.7.4.10, 2.7.4.4
   AMP + GTP <-> ADP + GDP  (cytosol)
   Genes: 857134.3.1445_17.peg

4. Adenylate Cyclase, EC 4.6.1.1
   ATP -> 3,5-cyclic AMP(1-) + Diphosphate  (cytosol)
   Genes: (SMU61_RS08135 or I6L88_RS04170) or (I6L88_RS04170 or SMU61_RS08135)

5. ADPribose Diphosphatase, EC 3.6.1.13
   ADPribose + Water -> AMP + 2 proton + alpha-D-Ribose 5-phosphate  (cytosol)
   Genes: WP_002263556.1 or SMU61_RS05020 or I6L88_RS01585 or SMU61_RS01135

6. Adenylosuccinate Synthase, EC 6.3.4.4
   L-aspartate + GTP + IMP -> N6-(1,2-Dicarboxyethyl)-AMP + GDP + 2 proton + hydrogenphosphate  (cytosol)
   Genes: 857134.3.35.peg

7. 3, 5-Bisphosphate Nucleotidase, EC 3.1.3.7, 3.1.3.97
   Water + adenosine 3,5-bismonophosphate(4-) -> AMP + hydrogenphosphate  (cytosol)

8. CTP Synthase (NH3), EC 6.3.4.2
   ATP + Ammonium + UTP -> ADP + CTP + 2 proton + hydrogenphosphate  (cytosol)
   Genes: SMU61_RS07745 or (SMU61_RS03700 or WP_002264885.1)

9. adenylate kinase (CTP)
   AMP + CTP <-> ADP + CDP  (cytosol)
   Genes: 857134.3.1445_17.peg

10. Cytidylate Kinase (CMP), EC 2.7.4.14, 2.7.4.25
   ATP + CMP <-> ADP + CDP  (cytosol)
   Genes: WP_002266688.1 or SMU61_RS04495

11. Ribonucleoside-Diphosphate Reductase (CDP), EC 1.17.4.1
   CDP + Reduced thioredoxin -> dCDP + Water + Oxidized thioredoxin  (cytosol)
   Genes: SMU61_RS04790 and SMU61_RS04785 and SMU61_RS00665

12. adenylate kinase (dCTP)
   AMP + dCTP <-> ADP + dCDP  (cytosol)
   Genes: 857134.3.1445_17.peg

13. Cytidylate Kinase (dCMP), EC 2.7.4.13, 2.7.4.14, 2.7.4.25
   ATP + dCMP <-> ADP + dCDP  (cytosol)
   Genes: SMU61_RS04495 or WP_002266688.1

14. ribonucleoside-triphosphate reductase (CTP), EC 1.17.4.2
   CTP + Reduced thioredoxin -> dCTP + Water + Oxidized thioredoxin  (cytosol)
   Genes: SMU61_RS02880

15. ATPcytidine 5-Phosphotransferase, EC 2.7.1.213, 2.7.1.48
   ATP + Cytidine -> ADP + CMP + proton  (cytosol)
   Genes: SMU61_RS01040 or WP_002262709.1

16. cytidine kinase (GTP), EC 2.7.1.213, 2.7.1.48
   Cytidine + GTP -> CMP + GDP + proton  (cytosol)
   Genes: SMU61_RS01040 or WP_002262709.1

17. ITPcytidine 5-phosphotransferase, EC 2.7.4.14
   Cytidine + ITP(3-) -> CMP + proton + IDP(3-)  (cytosol)
   Genes: SMU61_RS04495 or WP_002266688.1

18. UTPcytidine 5-phosphotransferase, EC 2.7.1.48
   Cytidine + UTP -> CMP + proton + UDP  (cytosol)
   Genes: SMU61_RS01040 or WP_002262709.1

19. Deoxyguanylate Kinase (dGMP:ATP), EC 2.7.4.12, 2.7.4.13, 2.7.4.8
   ATP + dGMP <-> ADP + dGDP  (cytosol)
   Genes: (WP_002277404.1 or SMU61_RS09215) or (SMU61_RS09215 or WP_002277404.1)

20. adenylate kinase (dGTP)
   AMP + dGTP <-> ADP + dGDP  (cytosol)
   Genes: 857134.3.1445_17.peg

21. Deoxyuridine Kinase (ATP:Deoxyuridine), EC 2.7.1.145, 2.7.1.21
   ATP + Deoxyuridine -> ADP + dUMP + proton  (cytosol)
   Genes: WP_002283048.1 or SMU61_RS08315

22. Thymidylate Synthase, EC 2.1.1.45
   dUMP + 5,10-Methylenetetrahydrofolate -> 7,8-Dihydrofolate + dTMP  (cytosol)
   Genes: 857134.3.701_20.peg

23. DTMP Kinase, EC 2.7.4.12, 2.7.4.13, 2.7.4.9
   ATP + dTMP -> ADP + dTDP  (cytosol)
   Genes: SMU61_RS01500 or WP_002262681.1

24. ATP:dUMP Phosphotransferase, EC 3.2.1.18
   ATP + dUMP <-> ADP + dUDP  (cytosol)
   Genes: SMU61_RS09215 or WP_002277404.1

25. adenylate kinase (dUTP)
   AMP + dUTP <-> ADP + dUDP  (cytosol)
   Genes: 857134.3.1445_17.peg

26. Deoxyuridine Phosphorylase, EC 2.4.2.1, 2.4.2.2, 2.4.2.3, 2.4.2.4
   Deoxyuridine + hydrogenphosphate <-> 2-Deoxy-D-ribose 1-phosphate + uracil  (cytosol)
   Genes: (SMU61_RS06600 or SMU61_RS06590) or (SMU61_RS08480 or WP_002277835.1) or (WP_002268687.1 or WP_002265569.1 or WP_002264102.1)

27. GTP:GTP guanylyltransferase
   2 GTP + proton <-> Bis(5-guanosyl) tetraphosphate/GppppG + Diphosphate  (cytosol)
   Genes: WP_002277583.1

28. IMP Dehydrogenase, EC 1.1.1.205
   Water + IMP + Nicotinamide adenine dinucleotide -> proton + Nicotinamide adenine dinucleotide - reduced + Xanthosine 5-phosphate  (cytosol)
   Genes: 857134.3.255_19.peg

29. GMP Synthase, EC 6.3.5.2
   ATP + L-glutamine + Water + Xanthosine 5-phosphate -> AMP + L-glutamate + GMP + 2 proton + Diphosphate  (cytosol)
   Genes: 857134.3.1081_17.peg

30. Guanylate Kinase (GMP:ATP), EC 2.7.4.8
   ATP + GMP <-> ADP + GDP  (cytosol)
   Genes: (WP_002277404.1 or SMU61_RS09215) or (SMU61_RS09215 or WP_002277404.1)

31. guanylate kinase (GMPdATP), EC 2.7.4.8
   dATP + GMP <-> dADP + GDP  (cytosol)
   Genes: SMU61_RS09215 or WP_002277404.1

32. adenylate kinase (dATP)
   AMP + dATP <-> ADP + dADP  (cytosol)
   Genes: 857134.3.1445_17.peg

33. ATP:AMP Phosphotransferase Ec:2.7.4.11
   ATP + dAMP(2-) <-> ADP + dADP  (cytosol)
   Genes: SMU61_RS02400 or I6L88_RS07980

34. 5-Nucleotidase (GMP), EC 3.1.3.5
   GMP + Water -> Guanosine + hydrogenphosphate  (cytosol)
   Genes: SMU61_RS03990

35. Guanosine Aminohydrolase, EC 3.5.4.15
   Guanosine + Water + proton <-> Ammonium + xanthosine  (cytosol)
   Genes: SMU61_RS06410 or WP_002283127.1

36. Purine-Nucleoside Phosphorylase (Xanthosine), EC 2.4.2.-, 2.4.2.1
   hydrogenphosphate + xanthosine <-> alpha-D-Ribose 1-phosphate + Xanthine  (cytosol)
   Genes: (SMU61_RS06600 or SMU61_RS06590) or (WP_002264102.1 or WP_002265569.1 or WP_002268687.1)

37. Purine-Nucleoside Phosphorylase (Adenosine), EC 2.4.2.1
   Adenosine + hydrogenphosphate <-> Adenine + alpha-D-Ribose 1-phosphate  (cytosol)
   Genes: (SMU61_RS06600 or SMU61_RS06590) or (WP_002265569.1 or WP_002268687.1 or WP_002264102.1)

38. 5-Nucleotidase (XMP), EC 3.1.3.5
   Water + Xanthosine 5-phosphate -> hydrogenphosphate + xanthosine  (cytosol)
   Genes: SMU61_RS03990

39. Inosine hydrolase, EC 3.2.2.8
   Water + Inosine -> Hypoxanthine + D-ribose  (cytosol)
   Genes: WP_002270479.1

40. ATP:nucleoside-phosphate phosphotransferase
   ATP + Nucleoside phosphate <-> ADP + Nucleoside diphosphate  (cytosol)
   Genes: SMU61_RS09215 or WP_002277404.1

41. 5-Nucleotidase (dAMP), EC 3.1.3.5, 3.1.3.89
   dAMP(2-) + Water -> 2-deoxyadenosine + hydrogenphosphate  (cytosol)
   Genes: SMU61_RS03990

42. 5-Nucleotidase (AMP), EC 3.1.3.5
   AMP + Water -> Adenosine + hydrogenphosphate  (cytosol)
   Genes: SMU61_RS03990

43. Adenosine Kinase, EC 2.7.1.20, 2.7.1.74
   Adenosine + ATP -> ADP + AMP + proton  (cytosol)
   Genes: WP_002311739.1 or SMU61_RS04145

44. 5-Nucleotidase (dGMP), EC 3.1.3.5, 3.1.3.89
   dGMP + Water -> Deoxyguanosine + hydrogenphosphate  (cytosol)
   Genes: SMU61_RS03990

45. Ribonucleoside-Diphosphate Reductase (ADP), EC 1.17.4.1
   ADP + Reduced thioredoxin -> dADP + Water + Oxidized thioredoxin  (cytosol)
   Genes: SMU61_RS04790 and SMU61_RS04785 and SMU61_RS00665

46. Ribonucleoside-Diphosphate Reductase (GDP), EC 1.17.4.1
   GDP + Reduced thioredoxin -> dGDP + Water + Oxidized thioredoxin  (cytosol)
   Genes: SMU61_RS04790 and SMU61_RS04785 and SMU61_RS00665

47. Ribonucleoside-Diphosphate Reductase (UDP), EC 1.17.4.1
   Reduced thioredoxin + UDP -> dUDP + Water + Oxidized thioredoxin  (cytosol)
   Genes: SMU61_RS00665 and SMU61_RS04785 and SMU61_RS04790

48. ribonucleoside-triphosphate reductase (ATP), EC 1.17.4.2
   ATP + Reduced thioredoxin -> dATP + Water + Oxidized thioredoxin  (cytosol)
   Genes: SMU61_RS02880

49. ribonucleoside-triphosphate reductase (GTP), EC 1.17.4.2
   GTP + Reduced thioredoxin -> dGTP + Water + Oxidized thioredoxin  (cytosol)
   Genes: SMU61_RS02880

50. Nucleoside triphosphate tripolyhydrolase, EC 3.1.5.1
   dGTP + Water -> Deoxyguanosine + triphosphate(5-)  (cytosol)
   Genes: WP_032498890.1 or SMU61_RS04615

51. adenylate kinase (Inorganic triphosphate), EC 2.7.4.3
   AMP + triphosphate(5-) <-> ADP + Diphosphate  (cytosol)
   Genes: I6L88_RS07980 or SMU61_RS02400

52. ribonucleoside-triphosphate reductase (UTP), EC 1.17.4.2
   Reduced thioredoxin + UTP -> dUTP + Water + Oxidized thioredoxin  (cytosol)
   Genes: SMU61_RS02880

53. Thymidine Kinase (ATP:Thymidine), EC 2.7.1.145, 2.7.1.21
   ATP + Thymidine -> ADP + dTMP + proton  (cytosol)
   Genes: WP_002283048.1 or SMU61_RS08315

54. UMP Kinase, EC 2.7.4.14, 2.7.4.22, 2.7.4.4
   ATP + UMP <-> ADP + UDP  (cytosol)
   Genes: (SMU61_RS02400 or I6L88_RS07980) or (WP_002277404.1 or SMU61_RS09215)

55. Uridine triphosphate:AMP phosphotransferase, EC 2.7.4.10
   AMP + UTP <-> ADP + UDP  (cytosol)
   Genes: 857134.3.1445_17.peg

Subsystem: Nucleotide interconversion